Plant polysaccharide degradation in Klebsiella pneumoniae UHKPC57
Subsystem of AGORA2 Klebsiella pneumoniae UHKPC57, a genome-scale metabolic model of Klebsiella pneumoniae UHKPC57, version 2.01. It holds 10 reactions and 9 genes.
Reactions are grouped by the subsystem they have in other AGORA2 strains.

reaction | equation | compartment | EC | gene rule | PMID
ABGAFT: UDP-apiose:apigenin 7-O-beta-D-glucoside 2-O-beta-D-apiofuranosyltransferase | Apigenin 7-O-beta-D-glucoside + UDP-apiose <=> Apigenin 7-O-[beta-D-apiosyl-(1->2)-beta-D-glucoside] + H+ + UDP | cytoplasm | - | HK60_RS16260 | -
ARABASE3epp: arabinotriose arabinosidase, periplasmatic | Arabinotriose + 2 H2O => 3 L-arabinose | periplasm | - | - | -
ARABPT: ATP:L-arabinose 1-phosphotransferase | L-arabinose + ATP <=> ADP + beta-L-Arabinose 1-phosphate | cytoplasm | - | WP_004181623.1 or HK60_RS18605 | -
STYSGH: a-galactosidase (stachyose) | H2O + Stachyose <=> D-Galactose + Raffinose | cytoplasm | 3.2.1.22 | HK60_RS25390 or HK60_RS02580 or WP_004181616.1 | -
RAFGH: Raffinose galactohydrolase | H2O + Raffinose => D-Galactose + Sucrose | cytoplasm | 3.2.1.22 | HK60_RS25390 or HK60_RS02580 or WP_004181616.1 | -
SUCR: sucrose hydrolyzing enzyme | H2O + Sucrose => D-Fructose + D-glucose | cytoplasm | 3.2.1.26 | - | -
RAFH: raffinose hydrolyzing enzyme | H2O + Raffinose => D-Fructose + Melibiose | cytoplasm | 3.2.1.26 | - | -
GALS3: a-galactosidase (melibiose) | H2O + Melibiose => D-Galactose + D-glucose | cytoplasm | 3.2.1.22 | HK60_RS02580 or WP_004181616.1 or HK60_RS25390 | -
VCNH: Vicianin hydrolase | Benzaldehyde cyanohydrin + Vicianose <=> H2O + (R)-Vicianin | cytoplasm | - | HK60_RS09835 or HK60_RS23985 or HK60_RS00220 | -
XYLOTTR_DEG: Xylotetraose degradation | 4 H2O + Xylooligosaccharide, xylotetraose => 4 aldehydo-D-xylose | cytoplasm | - | - | -

Genes: HK60_RS16260, WP_004181623.1, HK60_RS18605, HK60_RS02580, WP_004181616.1, HK60_RS25390, HK60_RS09835, HK60_RS23985, HK60_RS00220